Nitrogen metabolism in an organism or community that the file does not name
Subsystem of SRR9205944.asm1 (Gibbons-Lab/2021_microbiome_course_data), a genome-scale metabolic model of an organism or community that the file does not name. It holds 14 reactions and 11 genes.
The model file names no subsystems; reactions are grouped by the subsystem or pathway that their identifiers have in BiGG, VMH, KEGG or MetaCyc, so a group may be only a fragment of its pathway.

- Agmatine + H2O => N-Carbamoylputrescine + Ammonium in the cytosol. Agmatine deaminase (EC 3.5.3.12), encoded by k141_36_140.
- N-Carbamoylputrescine + 2 H2O + H+ => Bicarbonate + Ammonium + Putrescine in the cytosol. N-carbamoylputrescine amidohydrolase, encoded by k141_36_141.
- Allantoin + H2O => Allantoate + H+ in the cytosol. Allantoinase (EC 3.5.2.5), encoded by k141_113_27.
- CO2 + 5,10-Methylenetetrahydrofolate + Nicotinamide adenine dinucleotide - reduced + Ammonium => Glycine + Nicotinamide adenine dinucleotide + 5,6,7,8-Tetrahydrofolate in the cytosol. Glycine cleavage system, cytosol (EC 1.4.4.2, 1.8.1.4, 2.1.2.10), encoded by k141_125_6.
- H+ + Nicotinamide adenine dinucleotide - reduced + 2 Nitric oxide => H2O + Nitrous oxide + Nicotinamide adenine dinucleotide in the cytosol. NADH:flavorubredoxin oxidoreductase (EC 1.7.1.14), encoded by k141_134_12 or (k141_117_30 and k141_134_12).
- H+ + Nitrous oxide + Nicotinamide adenine dinucleotide - reduced => H2O + Nitrogen + Nicotinamide adenine dinucleotide in the cytosol. Nitrous oxide reductase (nadh) (EC 1.7.99.6), encoded by k141_112_121.
- 5 H+ + 3 Nicotinamide adenine dinucleotide phosphate - reduced + Nitrite => 2 H2O + 3 Nicotinamide adenine dinucleotide phosphate + Ammonium in the cytosol. Nitrite Reductase (NADPH) (EC 1.7.1.4), encoded by k141_97_7.
- 2 H+ [periplasm] + Nitrite [periplasm] + 3 Ubiquinol-8 [cytosol] => 2 H2O [periplasm] + Ammonium [periplasm] + 3 Ubiquinone-8 [cytosol]. Nitrite Reductase (Ubiquinole-8, periplasm), encoded by k141_48_93.
- 2 H+ [periplasm] + 3 Menaquinol 8 [cytosol] + Nitrite [periplasm] => 2 H2O [periplasm] + 3 Menaquinone 8 [cytosol] + Ammonium [periplasm]. Nitrite Reductase (Menaquinole-8, periplasm), encoded by k141_48_93.
- 4 H+ + 3 Nicotinamide adenine dinucleotide - reduced + Nitrite => H2O + 3 Nicotinamide adenine dinucleotide + Ammonium hydroxide in the cytosol. Nitrite reductase (NADH), encoded by k141_97_7.
- 4 H+ + 3 Nicotinamide adenine dinucleotide phosphate - reduced + Nitrite => H2O + 3 Nicotinamide adenine dinucleotide phosphate + Ammonium hydroxide in the cytosol. Nitrite reductase (NADPH) (EC 1.7.1.4), encoded by k141_97_7.
- H2O + 2 H+ + (-)-Ureidoglycolate => CO2 + Glyoxylate + 2 Ammonium in the cytosol. Ureidoglycolate hydrolase (EC 3.5.1.116, 3.5.3.19), no gene assigned.
- L-Glutamate + H2O + Nicotinamide adenine dinucleotide <=> 2-Oxoglutarate + 2 H+ + Nicotinamide adenine dinucleotide - reduced + Ammonia in the cytosol. Glutamate dehydrogenase (NAD) (EC 1.4.1.2, 1.4.1.3, 1.4.1.4), encoded by k141_131_10.
- 2-Oxoglutarate + 2 Reduced ferredoxin + L-Glutamine + 2 H+ => 2 Oxidized ferredoxin + 2 L-Glutamate in the cytosol. L-glutamate ferredoxin oxidoreductase (EC 1.4.7.1), encoded by k141_59_17.